model_spneumoniaeR6 (BioSystemsUM/biomeneco): Galactose metabolism
Organism: an organism or community that the file does not name
14 reactions and 17 genes.

reaction | equation | compartment | EC | gene rule | PMID
R03634_C3_in: Stachyose+H2O=>Raffinose+D-Galactose | H2O + Stachyose → D-Galactose + Raffinose | inlasmic | 3.2.1.22 | aga [spr1713] | -
R01092_C3_in: ATP+D-Galactose=>ADP+alpha-D-Galactose1-phosphate | ATP + D-Galactose → alpha-D-Galactose 1-phosphate + ADP | inlasmic | 2.7.1.6 | galK [spr1668] | -
R00955_C3_in: UDP-glucose+alpha-D-Galactose1-phosphate<=>D-Glucose1-phosphate+UDP-alpha-D-galactose | UDP-glucose + alpha-D-Galactose 1-phosphate ⇌ UDP-alpha-D-galactose + D-Glucose 1-phosphate | inlasmic | 2.7.7.12 | galT [spr1667] or galT [spr1648] | -
R00506_C3_in: 2UDP-alpha-D-galactose+H2O=>Galactan+2UDP+2H+ | 2 UDP-alpha-D-galactose + H2O → 2 H+ + Galactan + 2 UDP | inlasmic | - | - | -
R01105_C3_in: Galactan+H2O+2H+=>2D-Galactose | H2O + 2 H+ + Galactan → 2 D-Galactose | inlasmic | 3.2.1.23 | bgaC [spr0059] or bgaA [spr0565] | -
R00291_C3_in: UDP-glucose<=>UDP-alpha-D-galactose | UDP-glucose ⇌ UDP-alpha-D-galactose | inlasmic | 5.1.3.2 | galE [spr1460] or galE [spr1647] | -
R00959_C3_in: D-Glucose1-phosphate<=>alpha-D-Glucose6-phosphate | D-Glucose 1-phosphate ⇌ alpha-D-Glucose 6-phosphate | inlasmic | 5.4.2.2 | pgm [spr1351] | -
R00289_C3_in: UTP+D-Glucose1-phosphate=>Diphosphate+UDP-glucose | D-Glucose 1-phosphate + UTP → UDP-glucose + Diphosphate | inlasmic | 2.7.7.9 | galU [spr1903] | -
R01678_C3_in: Lactose+H2O=>alpha-D-Glucose+D-Galactose | H2O + Lactose → alpha-D-Glucose + D-Galactose | inlasmic | 3.2.1.108, 3.2.1.23 | bgaC [spr0059] or bgaA [spr0565] | -
R01786_C3_in: ATP+alpha-D-Glucose=>ADP+alpha-D-Glucose6-phosphate | alpha-D-Glucose + ATP → alpha-D-Glucose 6-phosphate + ADP | inlasmic | 2.7.1.1, 2.7.1.2 | glcK [spr0584] | -
R03256_C3_in: Lactose6-phosphate+H2O=>beta-D-Glucose+D-Galactose6-phosphate | H2O + Lactose 6-phosphate → beta-D-Glucose + D-Galactose 6-phosphate | inlasmic | 3.2.1.85 | lacG [spr1069] or lacG [spr0424] | -
R03240_C3_in: D-Galactose6-phosphate=>D-Tagatose6-phosphate | D-Galactose 6-phosphate → D-Tagatose 6-phosphate | inlasmic | 5.3.1.26 | lacB [spr1075] or lacA [spr1076] | -
R03236_C3_in: D-Tagatose6-phosphate+ATP=>D-Tagatose1,6-bisphosphate+ADP | ATP + D-Tagatose 6-phosphate → ADP + D-Tagatose 1,6-bisphosphate | inlasmic | 2.7.1.11, 2.7.1.144, 2.7.1.56 | fruB [spr0779] or fruB [spr0779] or pfkA [spr0796] or lacC [spr1074] or lacC [spr1074] | -
R01069_C3_in: D-Tagatose1,6-bisphosphate=>Glyceronephosphate+D-Glyceraldehyde3-phosphate | D-Tagatose 1,6-bisphosphate → D-Glyceraldehyde 3-phosphate + Glycerone phosphate | inlasmic | 4.1.2.40 | lacD [spr1073] or IS1167 [spr0041] | -

Genes: lacB, lacA, galE, fruB, pfkA, lacC, galK, glcK, pgm, galU, aga, lacD, IS1167, bgaC, bgaA, lacG, galT